THIAZOLE-SYN-GS1 in an organism or community that the file does not name
Subsystem of Rectum.out.p_ctg.gfa.seq.fa.len.circular.fa.090 (ParkinsonLab/ChickenGIT_modeling), a genome-scale metabolic model of an organism or community that the file does not name. It holds 3 reactions and 2 genes.

1. 1-Deoxy-D-xylulose-5-phosphate pyruvate-lyase (carboxylating) (rxn03909_c0), EC 2.2.1.7, 4.1.3.37
   H+ + Pyruvate + Glyceraldehyde3-phosphate → CO2 + 1-deoxy-D-xylulose5-phosphate  (cytosol)
   Genes: Rectum_out_p_ctg_gfa_seq_fa_len_circular_1153244_1151487
   KEGG R05636; MetaNetX MNXR97831

2. RXN-9787 (rxn25837_c0), EC 2.8.1.7
   L-Cysteine + a [ThiI sulfur-carrier protein]-L-cysteine → L-Alanine + a ThiI persulfide  (cytosol)
   Genes: Rectum_out_p_ctg_gfa_seq_fa_len_circular_10575_9532

3. RXN-9788 (rxn25838_c0), EC 2.8.1.7
   a ThiI persulfide + Adenylated-ThiS-Proteins + 2 Reducedferredoxin → AMP + a [ThiI sulfur-carrier protein]-L-cysteine + C-terminal Gly-NH-CH(2)-C(O)SH residue + 2 Oxidizedferredoxin  (cytosol)
   Genes: Rectum_out_p_ctg_gfa_seq_fa_len_circular_10575_9532

Genes: Rectum_out_p_ctg_gfa_seq_fa_len_circular_1153244_1151487, Rectum_out_p_ctg_gfa_seq_fa_len_circular_10575_9532